Pathway: Chloroalkane and chloroalkene degradation - Sphingopyxis sp. FD7
KEGG pathway spfd00625
Organism: Sphingopyxis sp. FD7 (Prokaryotes > Bacteria > Alphaproteobacteria > Sphingopyxis)
Derived from the reference map by orthology, which does not show that the pathway is active here.
Only part of this genome's gene assignments is listed here.
Class: Metabolism > Xenobiotics biodegradation and metabolism

Reactions:
* Chloroacetaldehyde => Chloroacetic acid. Chloroacetaldehyde + NAD+ + H2O <=> Chloroacetic acid + NADH + H+ (R05286, EC 1.2.1.3). Catalysed by aldehyde dehydrogenase (NAD+): SPYCA_0211.
* trans-3-Chloroallyl aldehyde => trans-3-Chloroacrylic acid. trans-3-Chloroallyl aldehyde + H2O <=> trans-3-Chloroacrylic acid + 2 H+ (R05237, EC 1.2.1.3). Catalysed by aldehyde dehydrogenase (NAD+): SPYCA_0211.
* cis-3-Chloroallyl aldehyde => cis-3-Chloroacrylic acid. cis-3-Chloroallyl aldehyde + H2O <=> cis-3-Chloroacrylic acid + 2 H+ (R05238, EC 1.2.1.3). Catalysed by aldehyde dehydrogenase (NAD+): SPYCA_0211.
